Model Exported from COBRA Toolbox (emilpaulitz/PCM): Oxidative phosphate pentose cycle
Organism: an organism or community that the file does not name
8 reactions and 10 genes.

1. alpha-D-Glucose 6-phosphate ketol-isomerase (R02739), EC 5.3.1.9, 5.1.3.15
   alpha-D-Glucose 6-phosphate <=> 2 H+, proton + beta-D-glucose 6-phosphate  (chloroplast)
   Genes: ATBla_1_4G31460

2. D-xylulose-5-phosphate:thiamin diphosphate glycolaldehydetransferase; (R06861), EC 2.2.1.1
   ThPP, Thiamine pyrophosphate + 2 H+, proton + Xylulose 5-phosphate <=> Glyceraldehyde 3-phosphate + alpha,beta-Dihydroxyethyl-TPP  (chloroplast)
   Genes: ATBla_1_2G44520 or ATBla_1_3G55910

3. sedoheptulose-7-phosphate:D-glyceraldehyde-3-phosphate glyceronetransferase (R08575), EC 2.2.1.2
   2 H+, proton + Glyceraldehyde 3-phosphate + Sedoheptulose 7-phosphate <=> D-Fructose 6-phosphate + Erythrose 4-phosphate  (chloroplast)
   Genes: ATBla_1_5G21330

4. alpha-D-Glucose 6-phosphate ketol-isomerase (R02740), EC 5.3.1.9
   alpha-D-Glucose 6-phosphate <=> D-Fructose 6-phosphate  (chloroplast)
   Genes: ATBla_1_4G31460

5. D-sedoheptulose-7-phosphate:thiamin diphosphate glycolaldehydetransferase (R06863), EC 2.2.1.1
   ThPP, Thiamine pyrophosphate + 2 H+, proton + Sedoheptulose 7-phosphate <=> D-Ribose 5-phosphate + alpha,beta-Dihydroxyethyl-TPP  (chloroplast)
   Genes: ATBla_1_2G44520 or ATBla_1_3G55910

6. D-ribose-5-phosphate aldose-ketose-isomerase (R01056), EC 5.3.1.6
   D-Ribose 5-phosphate <=> Ribulose 5-phosphate  (chloroplast)
   Genes: ATBla_1_3G13880

7. D-Ribulose-5-phosphate 3-epimerase (R01529), EC 5.1.3.1
   Ribulose 5-phosphate <=> Xylulose 5-phosphate  (chloroplast)
   Genes: ATBla_1_5G60130

8. beta-D-glucose-6-phosphate:NADP+ 1-oxoreductase (R02736), EC 1.1.1.49
   NADP+ + beta-D-glucose 6-phosphate => NADPH + H+, proton + Glucono-delta-lactone-6-phosphate  (chloroplast)
   Genes: ATBla_1_1G18270 or ATBla_1_1G32530 or ATBla_1_5G21040 or ATBla_1_5G36060

Genes: ATBla_1_3G13880, ATBla_1_5G60130, ATBla_1_1G18270, ATBla_1_1G32530, ATBla_1_5G21040, ATBla_1_5G36060, ATBla_1_4G31460, ATBla_1_2G44520, ATBla_1_3G55910, ATBla_1_5G21330